Mus musculus (SchroederLabWSU/ecMMU1868-TPS): Drug metabolism (part 6 of 8)
Organism: Mus musculus
1421 reactions and 65 genes.

- 2-hydroxy-R-ibuprofen [cytoplasm] => 2-hydroxy-R-ibuprofen [endoplasmic_reticulum]. 2HIBUP Ritr (reversible), no gene assigned.
- 2-hydroxy-R-ibuprofen [cytoplasm] => 2-hydroxy-R-ibuprofen [extracellular]. Release of R-2-hydroxy-ibuprofen into hepatic vein, no gene assigned.
- 2-hydroxy-R-ibuprofen [extracellular] => 2-hydroxy-R-ibuprofen [cytoplasm]. Release of R-2-hydroxy-ibuprofen into hepatic vein (reversible), no gene assigned.
- 2-hydroxy-S-ibuprofen + Uridine-5'-Diphosphate-Glucuronate => 2-hydroxy S-ibuprofen-glucuronide + Uridine Diphosphate in the endoplasmic_reticulum. Glucuronidation of S-2-hydroxy ibuprofen, encoded by Ugt1a2.
- 2-hydroxy-S-ibuprofen + Uridine-5'-Diphosphate-Glucuronate => 2-hydroxy S-ibuprofen-glucuronide + Uridine Diphosphate in the endoplasmic_reticulum. Glucuronidation of S-2-hydroxy ibuprofen, encoded by Ugt1a9.
- 2-hydroxy-S-ibuprofen + Uridine-5'-Diphosphate-Glucuronate => 2-hydroxy S-ibuprofen-glucuronide + Uridine Diphosphate in the endoplasmic_reticulum. Glucuronidation of S-2-hydroxy ibuprofen, encoded by Ugt1a10.
- 2-hydroxy-S-ibuprofen + Uridine-5'-Diphosphate-Glucuronate => 2-hydroxy S-ibuprofen-glucuronide + Uridine Diphosphate in the endoplasmic_reticulum. Glucuronidation of S-2-hydroxy ibuprofen, encoded by Ugt2b35.
- 2-hydroxy-S-ibuprofen + Uridine-5'-Diphosphate-Glucuronate => 2-hydroxy S-ibuprofen-glucuronide + Uridine Diphosphate in the endoplasmic_reticulum. Glucuronidation of S-2-hydroxy ibuprofen, encoded by Ugt2b36.
- 2-hydroxy-S-ibuprofen [endoplasmic_reticulum] => 2-hydroxy-S-ibuprofen [cytoplasm]. 2HIBUP Sitr, no gene assigned.
- 2-hydroxy-S-ibuprofen [cytoplasm] => 2-hydroxy-S-ibuprofen [endoplasmic_reticulum]. 2HIBUP Sitr (reversible), no gene assigned.
- 2-hydroxy-S-ibuprofen [cytoplasm] => 2-hydroxy-S-ibuprofen [extracellular]. Release of S-2-hydroxy-ibuprofen into hepatic vein, no gene assigned.
- 2-hydroxy-S-ibuprofen [extracellular] => 2-hydroxy-S-ibuprofen [cytoplasm]. Release of S-2-hydroxy-ibuprofen into hepatic vein (reversible), no gene assigned.
- 3-hydroxy S-ibuprofen-glucuronide [endoplasmic_reticulum] => 3-hydroxy S-ibuprofen-glucuronide [cytoplasm]. 3HIBUPGLUC Sitr, no gene assigned.
- 3-hydroxy S-ibuprofen-glucuronide [cytoplasm] => 3-hydroxy S-ibuprofen-glucuronide [endoplasmic_reticulum]. 3HIBUPGLUC Sitr (reversible), no gene assigned.
- 3-hydroxy S-ibuprofen-glucuronide [cytoplasm] => 3-hydroxy S-ibuprofen-glucuronide [extracellular]. Release of 3-hydroxy S-ibuprofen-glucuronide into hepatic vein, no gene assigned.
- 3-hydroxy S-ibuprofen-glucuronide [extracellular] => 3-hydroxy S-ibuprofen-glucuronide [cytoplasm]. Release of 3-hydroxy S-ibuprofen-glucuronide into hepatic vein (reversible), no gene assigned.
- 3-hydroxy R-ibuprofen [endoplasmic_reticulum] => 3-hydroxy R-ibuprofen [cytoplasm]. 3HIBUP Ritr, no gene assigned.
- 3-hydroxy R-ibuprofen [cytoplasm] => 3-hydroxy R-ibuprofen [endoplasmic_reticulum]. 3HIBUP Ritr (reversible), no gene assigned.
- 3-hydroxy R-ibuprofen [cytoplasm] => 3-hydroxy R-ibuprofen [extracellular]. Release of R-3-hydroxy-ibuprofen into hepatic vein, no gene assigned.
- 3-hydroxy R-ibuprofen [extracellular] => 3-hydroxy R-ibuprofen [cytoplasm]. Release of R-3-hydroxy-ibuprofen into hepatic vein (reversible), no gene assigned.
- 3-hydroxy R-ibuprofen + Oxygen => R-carboxy ibuprofen + H2O + H+ in the cytoplasm. Oxidation of R-3-hydroxy ibuprofen to R-carboxy ibuprofen, encoded by Cyp2c66.
- R-carboxy ibuprofen [cytoplasm] => R-carboxy ibuprofen [extracellular]. Release of R-carboxy ibuprofen into hepatic vein, no gene assigned.
- R-carboxy ibuprofen [extracellular] => R-carboxy ibuprofen [cytoplasm]. Release of R-carboxy ibuprofen into hepatic vein (reversible), no gene assigned.
- 3-hydroxy R-ibuprofen + Oxygen => R-carboxy ibuprofen + H2O + H+ in the cytoplasm. Oxidation of R-3-hydroxy ibuprofen to R-carboxy ibuprofen, encoded by Cyp2c65.
- 3-hydroxy S-ibuprofen + Uridine-5'-Diphosphate-Glucuronate => 3-hydroxy S-ibuprofen-glucuronide + Uridine Diphosphate in the endoplasmic_reticulum. Glucuronidation of S-3-hydroxy ibuprofen, encoded by Ugt1a2.
- 3-hydroxy S-ibuprofen + Uridine-5'-Diphosphate-Glucuronate => 3-hydroxy S-ibuprofen-glucuronide + Uridine Diphosphate in the endoplasmic_reticulum. Glucuronidation of S-3-hydroxy ibuprofen, encoded by Ugt1a9.
- 3-hydroxy S-ibuprofen + Uridine-5'-Diphosphate-Glucuronate => 3-hydroxy S-ibuprofen-glucuronide + Uridine Diphosphate in the endoplasmic_reticulum. Glucuronidation of S-3-hydroxy ibuprofen, encoded by Ugt1a10.
- 3-hydroxy S-ibuprofen + Uridine-5'-Diphosphate-Glucuronate => 3-hydroxy S-ibuprofen-glucuronide + Uridine Diphosphate in the endoplasmic_reticulum. Glucuronidation of S-3-hydroxy ibuprofen, encoded by Ugt2b35.
- 3-hydroxy S-ibuprofen + Uridine-5'-Diphosphate-Glucuronate => 3-hydroxy S-ibuprofen-glucuronide + Uridine Diphosphate in the endoplasmic_reticulum. Glucuronidation of S-3-hydroxy ibuprofen, encoded by Ugt2b36.
- 3-hydroxy S-ibuprofen [endoplasmic_reticulum] => 3-hydroxy S-ibuprofen [cytoplasm]. 3HIBUP Sitr, no gene assigned.
- 3-hydroxy S-ibuprofen [cytoplasm] => 3-hydroxy S-ibuprofen [endoplasmic_reticulum]. 3HIBUP Sitr (reversible), no gene assigned.
- 3-hydroxy S-ibuprofen [cytoplasm] => 3-hydroxy S-ibuprofen [extracellular]. Release of S-3-hydroxy-ibuprofen into hepatic vein, no gene assigned.
- 3-hydroxy S-ibuprofen [extracellular] => 3-hydroxy S-ibuprofen [cytoplasm]. Release of S-3-hydroxy-ibuprofen into hepatic vein (reversible), no gene assigned.
- 3-hydroxy S-ibuprofen + Oxygen => S-carboxy ibuprofen + H2O + H+ in the cytoplasm. Oxidation of S-3-hydroxy ibuprofen to S-carboxy ibuprofen, encoded by Cyp2c66.
- S-carboxy ibuprofen [cytoplasm] => S-carboxy ibuprofen [endoplasmic_reticulum]. CARIBUP Sitr, no gene assigned.
- S-carboxy ibuprofen + Uridine-5'-Diphosphate-Glucuronate => S-carboxy ibuprofen glucuronide + Uridine Diphosphate in the endoplasmic_reticulum. Glucuronidation of S-carboxy ibuprofen, encoded by Ugt1a2.
- S-carboxy ibuprofen glucuronide [endoplasmic_reticulum] => S-carboxy ibuprofen glucuronide [cytoplasm]. CARIBUPGLU Sitr (reversible), no gene assigned.
- S-carboxy ibuprofen glucuronide [cytoplasm] => S-carboxy ibuprofen glucuronide [extracellular]. Release of S-carboxy ibuprofen glucuronide into hepatic vein, no gene assigned.
- S-carboxy ibuprofen glucuronide [extracellular] => S-carboxy ibuprofen glucuronide [cytoplasm]. Release of S-carboxy ibuprofen glucuronide into hepatic vein (reversible), no gene assigned.
- S-carboxy ibuprofen glucuronide [cytoplasm] => S-carboxy ibuprofen glucuronide [endoplasmic_reticulum]. CARIBUPGLU Sitr, no gene assigned.
- S-carboxy ibuprofen + Uridine-5'-Diphosphate-Glucuronate => S-carboxy ibuprofen glucuronide + Uridine Diphosphate in the endoplasmic_reticulum. Glucuronidation of S-carboxy ibuprofen, encoded by Ugt1a9.
- S-carboxy ibuprofen + Uridine-5'-Diphosphate-Glucuronate => S-carboxy ibuprofen glucuronide + Uridine Diphosphate in the endoplasmic_reticulum. Glucuronidation of S-carboxy ibuprofen, encoded by Ugt1a10.
- S-carboxy ibuprofen + Uridine-5'-Diphosphate-Glucuronate => S-carboxy ibuprofen glucuronide + Uridine Diphosphate in the endoplasmic_reticulum. Glucuronidation of S-carboxy ibuprofen, encoded by Ugt2b35.
- S-carboxy ibuprofen + Uridine-5'-Diphosphate-Glucuronate => S-carboxy ibuprofen glucuronide + Uridine Diphosphate in the endoplasmic_reticulum. Glucuronidation of S-carboxy ibuprofen, encoded by Ugt2b36.
- S-carboxy ibuprofen [endoplasmic_reticulum] => S-carboxy ibuprofen [cytoplasm]. CARIBUP Sitr (reversible), no gene assigned.
- S-carboxy ibuprofen [cytoplasm] => S-carboxy ibuprofen [extracellular]. Release of S-carboxy ibuprofen into hepatic vein, no gene assigned.
- S-carboxy ibuprofen [extracellular] => S-carboxy ibuprofen [cytoplasm]. Release of S-carboxy ibuprofen into hepatic vein (reversible), no gene assigned.
- 3-hydroxy S-ibuprofen + Oxygen => S-carboxy ibuprofen + H2O + H+ in the cytoplasm. Oxidation of S-3-hydroxy ibuprofen to S-carboxy ibuprofen, encoded by Cyp2c65.
- 3''-hydroxy-lovastatin lactone form + H2O => 3''-hydroxy-lovastatin acid form + H+ in the cytoplasm. Conversion of 3-hydroxy-lovastatin lactone to acid form, encoded by Pon3.
- 3''-hydroxy-lovastatin acid form [cytoplasm] + ATP [cytoplasm] + H2O [cytoplasm] => 3''-hydroxy-lovastatin acid form [extracellular] + ADP [cytoplasm] + H+ [cytoplasm] + Orthophosphate [cytoplasm]. Release of 3-hydroxy-lovastatin acid form into bile, no gene assigned.
- 3''-hydroxy-lovastatin lactone form [endoplasmic_reticulum] => 3''-hydroxy-lovastatin lactone form [cytoplasm]. 3HLVSTitr, no gene assigned.
- 3''-hydroxy-lovastatin lactone form [cytoplasm] => 3''-hydroxy-lovastatin lactone form [endoplasmic_reticulum]. 3HLVSTitr (reversible), no gene assigned.
- 3'-S-hydroxy-pravastatin-CoA [mitochondrion] => 3'-S-hydroxy-pravastatin-CoA [cytoplasm]. 3HPVSCOAitm, no gene assigned.
- 3'-S-hydroxy-pravastatin-CoA [cytoplasm] => 3'-S-hydroxy-pravastatin-CoA [mitochondrion]. 3HPVSCOAitm (reversible), no gene assigned.
- 3'-S-hydroxy-pravastatin-CoA [cytoplasm] => 3'-S-hydroxy-pravastatin-CoA [peroxisome]. 3HPVSCOAitx, no gene assigned.
- 3'-S-hydroxy-pravastatin-CoA [peroxisome] => 3'-S-hydroxy-pravastatin-CoA [cytoplasm]. 3HPVSCOAitx (reversible), no gene assigned.
- 3'-S-hydroxy-pravastatin-tetranor-CoA [mitochondrion] => 3'-S-hydroxy-pravastatin-tetranor-CoA [cytoplasm]. 3HPVSTETCOAitm, no gene assigned.
- 3'-S-hydroxy-pravastatin-tetranor-CoA [cytoplasm] => 3'-S-hydroxy-pravastatin-tetranor-CoA [mitochondrion]. 3HPVSTETCOAitm (reversible), no gene assigned.
- 3'-S-hydroxy-pravastatin-tetranor-CoA [cytoplasm] => 3'-S-hydroxy-pravastatin-tetranor-CoA [peroxisome]. 3HPVSTETCOAitx (reversible), no gene assigned.
- 3'-S-hydroxy-pravastatin-tetranor-CoA [peroxisome] => 3'-S-hydroxy-pravastatin-tetranor-CoA [cytoplasm]. 3HPVSTETCOAitx, no gene assigned.
- 3'-S-hydroxy-pravastatin-tetranor [cytoplasm] + ATP [cytoplasm] + H2O [cytoplasm] => 3'-S-hydroxy-pravastatin-tetranor [extracellular] + ADP [cytoplasm] + H+ [cytoplasm] + Orthophosphate [cytoplasm]. Efflux of 3-S-hydroxy-pravastatin-tetranor into bile, encoded by Abcc2.
- 3'-S-hydroxy-pravastatin-tetranor [extracellular] => 3'-S-hydroxy-pravastatin-tetranor [cytoplasm]. Exit of 3-S-hydroxy-pravastatin-tetranor into hepatic vein (reversible), no gene assigned.
- 3'-S-hydroxy-pravastatin-tetranor [cytoplasm] + ATP [cytoplasm] + H2O [cytoplasm] => 3'-S-hydroxy-pravastatin-tetranor [extracellular] + ADP [cytoplasm] + H+ [cytoplasm] + Orthophosphate [cytoplasm]. Efflux of 3-S-hydroxy-pravastatin-tetranor into bile, encoded by Abcg2.
- 3'-S-hydroxy-pravastatin-tetranor [cytoplasm] + ATP [cytoplasm] + H2O [cytoplasm] => 3'-S-hydroxy-pravastatin-tetranor [extracellular] + ADP [cytoplasm] + H+ [cytoplasm] + Orthophosphate [cytoplasm]. Efflux of 3-S-hydroxy-pravastatin-tetranor into bile, encoded by Abcb11.
- 3'-S-hydroxy-pravastatin-tetranor [cytoplasm] => 3'-S-hydroxy-pravastatin-tetranor [extracellular]. Exit of 3-S-hydroxy-pravastatin-tetranor into hepatic vein, no gene assigned.
- 3-hydroxy-acetaminophen + S-Adenosyl-L-Methionine => 3-methoxy-acetaminophen + S-Adenosyl-L-Homocysteine + H+ in the cytoplasm. Formation of 3-methoxy-acetaminophen in hepatocytes, no gene assigned.
- 3-methoxy-acetaminophen [cytoplasm] => 3-methoxy-acetaminophen [endoplasmic_reticulum]. 3MEACMPitr, no gene assigned.
- 3-methoxy-acetaminophen [endoplasmic_reticulum] => 3-methoxy-acetaminophen [cytoplasm]. 3MEACMPitr (reversible), no gene assigned.
- 3-methoxy-acetaminophen + S-Adenosyl-L-Homocysteine + 3'-Phosphoadenylyl Sulfate => S-Adenosyl-L-Methionine + Adenosine 3,5-Bismonophosphate + sulphate-conjugate-3-methoxy-acetaminophen in the cytoplasm. Sulphation of 3-methoxy-acetaminophen in hepatocytes, no gene assigned.
- 2 S-Adenosyl-L-Methionine + H2O + des-isoproylpropionic-acid-fluvastatin-CoA => 2 S-Adenosyl-L-Homocysteine + CoA + 2 H+ + des-isoproylpropionic-acid-fluvastatin in the cytoplasm. Thioesterase/ hydrolase for release of des-isoproylpropionic-acid-fluvastatin in hepatocytes, no gene assigned.
- S-Adenosyl-L-Homocysteine + AM1A (cyclosporine) + H+ => AM1A4N (cyclosporine) + S-Adenosyl-L-Methionine in the cytoplasm. Demethylation of AM1A to AM1A4N in hepatocytes, no gene assigned.
- AM1A4N (cyclosporine) [cytoplasm] + ATP [cytoplasm] + H2O [cytoplasm] => ADP [cytoplasm] + AM1A4N (cyclosporine) [extracellular] + H+ [cytoplasm] + Orthophosphate [cytoplasm]. Efflux of AM1A4N-cyclosporine into bile, no gene assigned.
- S-Adenosyl-L-Homocysteine + AM1c9 (cyclosporine) + H+ => AM1c4N9 (cyclosporine) + S-Adenosyl-L-Methionine in the cytoplasm. Demethylation of AM1c9 to AM1c4N9 in hepatocytes (alternative mechanism), no gene assigned.
- AM1c4N9 (cyclosporine) [cytoplasm] + ATP [cytoplasm] + H2O [cytoplasm] => ADP [cytoplasm] + AM1c4N9 (cyclosporine) [extracellular] + H+ [cytoplasm] + Orthophosphate [cytoplasm]. Efflux of AM1c4N9-cyclosporine into bile, no gene assigned.
- S-Adenosyl-L-Homocysteine + AM9 (cyclosporine) + H+ => AM4N9 (cyclosporine) + S-Adenosyl-L-Methionine in the cytoplasm. Demethylation of AM9 to AM4N9 in hepatocytes, no gene assigned.
- AM4N9 (cyclosporine) [cytoplasm] => AM4N9 (cyclosporine) [endoplasmic_reticulum]. AM4N9CSitr (reversible), no gene assigned.
- AM4N9 (cyclosporine) [endoplasmic_reticulum] => AM4N9 (cyclosporine) [cytoplasm]. AM4N9CSitr, no gene assigned.
- AM4N9 (cyclosporine) [cytoplasm] => AM4N9 (cyclosporine) [extracellular]. Efflux of AM4N9-cyclosporine into hepatic vein, no gene assigned.
- AM4N9 (cyclosporine) [extracellular] => AM4N9 (cyclosporine) [cytoplasm]. Efflux of AM4N9-cyclosporine into hepatic vein (reversible), no gene assigned.
- AM4N9 (cyclosporine) [cytoplasm] + ATP [cytoplasm] + H2O [cytoplasm] => ADP [cytoplasm] + AM4N9 (cyclosporine) [extracellular] + H+ [cytoplasm] + Orthophosphate [cytoplasm]. Efflux of AM4N9-cyclosporine into bile, no gene assigned.
- S-Adenosyl-L-Homocysteine + cyclosporine + H+ => AM4N (cyclosporine) + S-Adenosyl-L-Methionine in the cytoplasm. Demethylation of cyclosporine to AM4N in hepatocytes, no gene assigned.
- AM4N (cyclosporine) [cytoplasm] => AM4N (cyclosporine) [endoplasmic_reticulum]. AM4NCSitr, no gene assigned.
- AM4N (cyclosporine) + H+ + NADPH + Oxygen => AM4N9 (cyclosporine) + H2O + NADP+ in the endoplasmic_reticulum. Oxidation of AM4N to AM4N9 in hepatocytes, no gene assigned.
- AM4N (cyclosporine) [endoplasmic_reticulum] => AM4N (cyclosporine) [cytoplasm]. AM4NCSitr (reversible), no gene assigned.
- AM4N (cyclosporine) [cytoplasm] + ATP [cytoplasm] + H2O [cytoplasm] => ADP [cytoplasm] + AM4N (cyclosporine) [extracellular] + H+ [cytoplasm] + Orthophosphate [cytoplasm]. Efflux of AM4N-cyclosporine into bile, no gene assigned.
- AM4N (cyclosporine) [extracellular] => AM4N (cyclosporine) [cytoplasm]. Efflux of AM4N (cyclosporine) into portal blood (reversible), no gene assigned.
- AM4N (cyclosporine) [cytoplasm] => AM4N (cyclosporine) [extracellular]. Efflux of AM4N (cyclosporine) into portal blood, no gene assigned.
- S-Adenosyl-L-Homocysteine + cerivastatin-M22 + H2O + H+ => S-Adenosyl-L-Methionine + cerivastatin-M1 in the cytoplasm. De-lactonization of cerivastatin-M22 to cerivastatin-M1 in hepatocytes, no gene assigned.
- cerivastatin-M1 [cytoplasm] => cerivastatin-M1 [extracellular]. Exit of cerivastatin-M1 into hepatic vein, no gene assigned.
- cerivastatin-M1 [extracellular] => cerivastatin-M1 [cytoplasm]. Exit of cerivastatin-M1 into hepatic vein (reversible), no gene assigned.
- ATP [cytoplasm] + cerivastatin-M1 [cytoplasm] + H2O [cytoplasm] => ADP [cytoplasm] + cerivastatin-M1 [extracellular] + H+ [cytoplasm] + Orthophosphate [cytoplasm]. Efflux of cerivastatin-M1 into bile, encoded by Abcg2.
- S-Adenosyl-L-Homocysteine + cerivastatin-M31 + H2O + H+ => S-Adenosyl-L-Methionine + cerivastatin-M23 in the cytoplasm. De-lactonization of cerivastatin-M31 to cerivastatin-M23 in hepatocytes, no gene assigned.
- ATP [cytoplasm] + cerivastatin-M23 [cytoplasm] + H2O [cytoplasm] => ADP [cytoplasm] + cerivastatin-M23 [extracellular] + H+ [cytoplasm] + Orthophosphate [cytoplasm]. Efflux of cerivastatin-M23 into bile, encoded by Abcg2.
- cerivastatin-M23 [extracellular] => cerivastatin-M23 [cytoplasm]. Exit of cerivastatin-M23 into hepatic vein (reversible), no gene assigned.
- cerivastatin-M23 [cytoplasm] => cerivastatin-M23 [extracellular]. Exit of cerivastatin-M23 into hepatic vein, no gene assigned.
- des-isoproylpropionic-acid-fluvastatin [cytoplasm] => des-isoproylpropionic-acid-fluvastatin [extracellular]. Exit of des-isoproylpropionic-acid-fluvastatin into hepatic vein, no gene assigned.
- des-isoproylpropionic-acid-fluvastatin [extracellular] => des-isoproylpropionic-acid-fluvastatin [cytoplasm]. Exit of des-isoproylpropionic-acid-fluvastatin into hepatic vein (reversible), no gene assigned.
- Adenosine 3,5-Bismonophosphate [cytoplasm] => Adenosine 3,5-Bismonophosphate [endoplasmic_reticulum]. PAPitr (reversible), no gene assigned.
- Adenosine 3,5-Bismonophosphate [endoplasmic_reticulum] => Adenosine 3,5-Bismonophosphate [cytoplasm]. PAPitr, no gene assigned.
- ATP [cytoplasm] + H2O [cytoplasm] + sulphate-conjugate-3-methoxy-acetaminophen [cytoplasm] => ADP [cytoplasm] + H+ [cytoplasm] + Orthophosphate [cytoplasm] + sulphate-conjugate-3-methoxy-acetaminophen [extracellular]. Efflux of sulphate-conjugate-3-methoxy-acetaminophen into hepatic vein, no gene assigned.
- acetaminophen/paracetamol + H+ + NADPH + Oxygen => 3-hydroxy-acetaminophen + H2O + NADP+ in the endoplasmic_reticulum. Oxidation of acetaminophen to 3-OH-acetaminophen in hepatocytes, encoded by Cyp2a4.
- 3-hydroxy-acetaminophen [endoplasmic_reticulum] => 3-hydroxy-acetaminophen [cytoplasm]. 3OHACMPitr (reversible), no gene assigned.
- 3-hydroxy-acetaminophen [cytoplasm] => 3-hydroxy-acetaminophen [endoplasmic_reticulum]. 3OHACMPitr, no gene assigned.
- 3-hydroxy-acetaminophen [cytoplasm] + ATP [cytoplasm] + H2O [cytoplasm] => 3-hydroxy-acetaminophen [extracellular] + ADP [cytoplasm] + H+ [cytoplasm] + Orthophosphate [cytoplasm]. Efflux of 3-OH-acetaminophen into hepatic vein, no gene assigned.
- acetaminophen/paracetamol + H+ + NADPH + Oxygen => 3-hydroxy-acetaminophen + H2O + NADP+ in the endoplasmic_reticulum. Oxidation of acetaminophen to 3-OH-acetaminophen in hepatocytes, encoded by Cyp2a5.
- acetaminophen/paracetamol + H+ + NADPH + Oxygen => 3-hydroxy-acetaminophen + H2O + NADP+ in the endoplasmic_reticulum. Oxidation of acetaminophen to 3-OH-acetaminophen in hepatocytes, encoded by Cyp2e1.
- 4-beta-OH-gliclazide [cytoplasm] + ATP [cytoplasm] + H2O [cytoplasm] => 4-beta-OH-gliclazide [extracellular] + ADP [cytoplasm] + H+ [cytoplasm] + Orthophosphate [cytoplasm]. Excretion of 4-beta-OH-gliclazide into bile, no gene assigned.
- 4-beta-OH-gliclazide [extracellular] => 4-beta-OH-gliclazide [cytoplasm]. Excretion of 4-beta-OH-gliclazide into hepatic vein (reversible), no gene assigned.
- 4-beta-OH-gliclazide [cytoplasm] => 4-beta-OH-gliclazide [endoplasmic_reticulum]. 4BHGLZitr (reversible), no gene assigned.
- 4-beta-OH-gliclazide [endoplasmic_reticulum] => 4-beta-OH-gliclazide [cytoplasm]. 4BHGLZitr, no gene assigned.
- 4-beta-OH-gliclazide [cytoplasm] => 4-beta-OH-gliclazide [extracellular]. Excretion of 4-beta-OH-gliclazide into hepatic vein, no gene assigned.
- Gliclazide + H+ + NADPH + Oxygen => 4-beta-OH-gliclazide + H2O + NADP+ in the endoplasmic_reticulum. Oxidation of gliclazide to 4-beta-OH-gliclazide in hepatocytes, no gene assigned.
- 4-OH-midazolam-glucuronide [endoplasmic_reticulum] => 4-OH-midazolam-glucuronide [cytoplasm]. 4HMDGLUCitr, no gene assigned.
- 4-OH-midazolam-glucuronide [cytoplasm] => 4-OH-midazolam-glucuronide [endoplasmic_reticulum]. 4HMDGLUCitr (reversible), no gene assigned.
- 4-OH-midazolam-glucuronide [cytoplasm] => 4-OH-midazolam-glucuronide [extracellular]. Efflux of 4-OH-midazolam-glucuronide into hepatic vein, no gene assigned.
- 4-OH-midazolam-glucuronide [extracellular] => 4-OH-midazolam-glucuronide [cytoplasm]. Efflux of 4-OH-midazolam-glucuronide into hepatic vein (reversible), no gene assigned.
- 4-OH-midazolam + Uridine-5'-Diphosphate-Glucuronate => 4-OH-midazolam-glucuronide + H+ + Uridine Diphosphate in the endoplasmic_reticulum. Glucuronidation of 4-OH-midazolam in enterocytes, encoded by Ugt1a5.
- 4-OH-midazolam + Uridine-5'-Diphosphate-Glucuronate => 4-OH-midazolam-glucuronide + H+ + Uridine Diphosphate in the endoplasmic_reticulum. Glucuronidation of 4-OH-midazolam in enterocytes, encoded by Ugt2b38.
- 4-OH-midazolam + Uridine-5'-Diphosphate-Glucuronate => 4-OH-midazolam-glucuronide + H+ + Uridine Diphosphate in the endoplasmic_reticulum. Glucuronidation of 4-OH-midazolam in enterocytes, encoded by Ugt2b34.
- 4-OH-midazolam + Uridine-5'-Diphosphate-Glucuronate => 4-OH-midazolam-glucuronide + H+ + Uridine Diphosphate in the endoplasmic_reticulum. Glucuronidation of 4-OH-midazolam in enterocytes, encoded by Ugt2b37.
- 4-OH-midazolam + Uridine-5'-Diphosphate-Glucuronate => 4-OH-midazolam-glucuronide + H+ + Uridine Diphosphate in the endoplasmic_reticulum. Glucuronidation of 4-OH-midazolam in enterocytes, encoded by Ugt2b5.
- 4-OH-midazolam + Uridine-5'-Diphosphate-Glucuronate => 4-OH-midazolam-glucuronide + H+ + Uridine Diphosphate in the endoplasmic_reticulum. Glucuronidation of 4-OH-midazolam in enterocytes, encoded by Ugt2b36.
- 4-OH-midazolam + Uridine-5'-Diphosphate-Glucuronate => 4-OH-midazolam-glucuronide + H+ + Uridine Diphosphate in the endoplasmic_reticulum. Glucuronidation of 4-OH-midazolam in enterocytes, encoded by Ugt2b35.
- 4-OH-midazolam + Uridine-5'-Diphosphate-Glucuronate => 4-OH-midazolam-glucuronide + H+ + Uridine Diphosphate in the endoplasmic_reticulum. Glucuronidation of 4-OH-midazolam in enterocytes, encoded by Ugt2b1.
- H+ + Midazolam + NADPH + Oxygen => 4-OH-midazolam + H2O + NADP+ in the endoplasmic_reticulum. Oxidation of midazolam to 4-OH-midazolam in hepatocytes, encoded by Cyp3a25.
- 4-OH-midazolam [endoplasmic_reticulum] => 4-OH-midazolam [cytoplasm]. 4OHMDZitr, no gene assigned.
- 4-OH-midazolam [cytoplasm] => 4-OH-midazolam [endoplasmic_reticulum]. 4OHMDZitr (reversible), no gene assigned.
- 4-OH-midazolam [cytoplasm] => 4-OH-midazolam [extracellular]. Efflux of 4-OH-midazolam into hepatic vein, no gene assigned.
- 4-OH-midazolam [extracellular] => 4-OH-midazolam [cytoplasm]. Efflux of 4-OH-midazolam into hepatic vein (reversible), no gene assigned.
- H+ + Midazolam + NADPH + Oxygen => 4-OH-midazolam + H2O + NADP+ in the endoplasmic_reticulum. Oxidation of midazolam to 4-OH-midazolam in hepatocytes, encoded by Cyp3a13.
- H+ + Midazolam + NADPH + Oxygen => 4-OH-midazolam + H2O + NADP+ in the endoplasmic_reticulum. Oxidation of midazolam to 4-OH-midazolam in hepatocytes, encoded by Cyp3a16.
- H+ + Midazolam + NADPH + Oxygen => 4-OH-midazolam + H2O + NADP+ in the endoplasmic_reticulum. Oxidation of midazolam to 4-OH-midazolam in hepatocytes, encoded by Cyp3a44.
- H+ + Midazolam + NADPH + Oxygen => 4-OH-midazolam + H2O + NADP+ in the endoplasmic_reticulum. Oxidation of midazolam to 4-OH-midazolam in hepatocytes, encoded by Cyp3a11.
- H+ + Midazolam + NADPH + Oxygen => 4-OH-midazolam + H2O + NADP+ in the endoplasmic_reticulum. Oxidation of midazolam to 4-OH-midazolam in hepatocytes, encoded by Cyp3a59.
- H+ + Midazolam + NADPH + Oxygen => 4-OH-midazolam + H2O + NADP+ in the endoplasmic_reticulum. Oxidation of midazolam to 4-OH-midazolam in hepatocytes, encoded by Cyp3a57.
- H+ + Midazolam + NADPH + Oxygen => 4-OH-midazolam + H2O + NADP+ in the endoplasmic_reticulum. Oxidation of midazolam to 4-OH-midazolam in hepatocytes, encoded by Cyp3a41b.
- H+ + Midazolam + NADPH + Oxygen => 4-OH-midazolam + H2O + NADP+ in the endoplasmic_reticulum. Oxidation of midazolam to 4-OH-midazolam in hepatocytes, encoded by Cyp3a41a.
- 6-alpha-OH-gliclazide [cytoplasm] + ATP [cytoplasm] + H2O [cytoplasm] => 6-alpha-OH-gliclazide [extracellular] + ADP [cytoplasm] + H+ [cytoplasm] + Orthophosphate [cytoplasm]. Excretion of 6-alpha-OH-gliclazide into bile, no gene assigned.
- 6-alpha-OH-gliclazide [extracellular] => 6-alpha-OH-gliclazide [cytoplasm]. Excretion of 6-alpha-OH-gliclazide into hepatic vein (reversible), no gene assigned.
- 6-alpha-OH-gliclazide [cytoplasm] => 6-alpha-OH-gliclazide [endoplasmic_reticulum]. 6AHGLZitr (reversible), no gene assigned.
- 6-alpha-OH-gliclazide [endoplasmic_reticulum] => 6-alpha-OH-gliclazide [cytoplasm]. 6AHGLZitr, no gene assigned.
- 6-alpha-OH-gliclazide [cytoplasm] => 6-alpha-OH-gliclazide [extracellular]. Excretion of 6-alpha-OH-gliclazide into hepatic vein, no gene assigned.
- Gliclazide + H+ + NADPH + Oxygen => 6-alpha-OH-gliclazide + H2O + NADP+ in the endoplasmic_reticulum. Oxidation of gliclazide to 6-alpha-OH-gliclazide in hepatocytes, no gene assigned.
- 6-beta-OH-gliclazide [cytoplasm] + ATP [cytoplasm] + H2O [cytoplasm] => 6-beta-OH-gliclazide [extracellular] + ADP [cytoplasm] + H+ [cytoplasm] + Orthophosphate [cytoplasm]. Excretion of 6-beta-OH-gliclazide into bile, no gene assigned.
- 6-beta-OH-gliclazide [extracellular] => 6-beta-OH-gliclazide [cytoplasm]. Excretion of 6-beta-OH-gliclazide into hepatic vein (reversible), no gene assigned.
- 6-beta-OH-gliclazide [cytoplasm] => 6-beta-OH-gliclazide [endoplasmic_reticulum]. 6BHGLZitr (reversible), no gene assigned.
- 6-beta-OH-gliclazide + Uridine-5'-Diphosphate-Glucuronate => 6-beta-OH-gliclazide-glucuronide + H+ + Uridine Diphosphate in the endoplasmic_reticulum. Glucuronidation of 6-beta-OH-gliclazide-glucuronide in hepatocytes, no gene assigned.
- 6-beta-OH-gliclazide-glucuronide [endoplasmic_reticulum] => 6-beta-OH-gliclazide-glucuronide [cytoplasm]. 6BHGLZGLCitr, no gene assigned.
- 6-beta-OH-gliclazide-glucuronide [cytoplasm] + ATP [cytoplasm] + H2O [cytoplasm] => 6-beta-OH-gliclazide-glucuronide [extracellular] + ADP [cytoplasm] + H+ [cytoplasm] + Orthophosphate [cytoplasm]. Excretion of 6-beta-OH-gliclazide-glucuronide into bile, no gene assigned.
- 6-beta-OH-gliclazide-glucuronide [extracellular] => 6-beta-OH-gliclazide-glucuronide [cytoplasm]. Excretion of 6-beta-OH-gliclazide-glucuronide into hepatic vein (reversible), no gene assigned.
- 6-beta-OH-gliclazide-glucuronide [cytoplasm] => 6-beta-OH-gliclazide-glucuronide [endoplasmic_reticulum]. 6BHGLZGLCitr (reversible), no gene assigned.
- 6-beta-OH-gliclazide-glucuronide [cytoplasm] => 6-beta-OH-gliclazide-glucuronide [extracellular]. Excretion of 6-beta-OH-gliclazide-glucuronide into hepatic vein, no gene assigned.
- 6-beta-OH-gliclazide [endoplasmic_reticulum] => 6-beta-OH-gliclazide [cytoplasm]. 6BHGLZitr, no gene assigned.
- 6-beta-OH-gliclazide [cytoplasm] => 6-beta-OH-gliclazide [extracellular]. Excretion of 6-beta-OH-gliclazide into hepatic vein, no gene assigned.
- Gliclazide + H+ + NADPH + Oxygen => 6-beta-OH-gliclazide + H2O + NADP+ in the endoplasmic_reticulum. Oxidation of gliclazide to 6-beta-OH-gliclazide in hepatocytes, encoded by Cyp2c66.
- Gliclazide + H+ + NADPH + Oxygen => 6-beta-OH-gliclazide + H2O + NADP+ in the endoplasmic_reticulum. Oxidation of gliclazide to 6-beta-OH-gliclazide in hepatocytes, encoded by Cyp2c65.
- Gliclazide + H+ + NADPH + Oxygen => 6-beta-OH-gliclazide + H2O + NADP+ in the endoplasmic_reticulum. Oxidation of gliclazide to 6-beta-OH-gliclazide in hepatocytes, encoded by Cyp2c38.
- Gliclazide + H+ + NADPH + Oxygen => 6-beta-OH-gliclazide + H2O + NADP+ in the endoplasmic_reticulum. Oxidation of gliclazide to 6-beta-OH-gliclazide in hepatocytes, encoded by Cyp2c29.
- Gliclazide + H+ + NADPH + Oxygen => 6-beta-OH-gliclazide + H2O + NADP+ in the endoplasmic_reticulum. Oxidation of gliclazide to 6-beta-OH-gliclazide in hepatocytes, encoded by Cyp2c39.
- Gliclazide + H+ + NADPH + Oxygen => 6-beta-OH-gliclazide + H2O + NADP+ in the endoplasmic_reticulum. Oxidation of gliclazide to 6-beta-OH-gliclazide in hepatocytes, encoded by Cyp2d22.
- 6'-beta-hydroxy-lovastatin-acid form [endoplasmic_reticulum] => 6'-beta-hydroxy-lovastatin-acid form [cytoplasm]. 6HLVSTACIDitr, no gene assigned.
- 6'-beta-hydroxy-lovastatin-acid form [cytoplasm] => 6'-beta-hydroxy-lovastatin-acid form [endoplasmic_reticulum]. 6HLVSTACIDitr (reversible), no gene assigned.
- 6'-beta-hydroxy-lovastatin-acid form => 3'-hydroxy-iso-delta-4',5'-hydroxy acid form of lovastatin in the cytoplasm. Acid catalyzed rearrangement of 6-beta-hydroxy-lovastatin-acid form, no gene assigned.
- ATP [cytoplasm] + H2O [cytoplasm] + 3'-hydroxy-iso-delta-4',5'-hydroxy acid form of lovastatin [cytoplasm] => ADP [cytoplasm] + H+ [cytoplasm] + 3'-hydroxy-iso-delta-4',5'-hydroxy acid form of lovastatin [extracellular] + Orthophosphate [cytoplasm]. Release of 3-hydroxy-iso-delta-4,5-hydroxy acid form of lovastatin into bile, encoded by Abcb1b.
- 6'-beta-hydroxy-lovastatin lactone form + H2O => 6'-beta-hydroxy-lovastatin-acid form + H+ in the cytoplasm. Conversion of lactone form of 6-beta-hydroxy-lovastatin to acid form, encoded by Pon3.
- 6'-beta-hydroxy-lovastatin lactone form [endoplasmic_reticulum] => 6'-beta-hydroxy-lovastatin lactone form [cytoplasm]. 6HLVSTitr, no gene assigned.
- 6'-beta-hydroxy-lovastatin lactone form [cytoplasm] => 6'-beta-hydroxy-lovastatin lactone form [endoplasmic_reticulum]. 6HLVSTitr (reversible), no gene assigned.
- 6'-beta-hydroxy-lovastatin lactone form [cytoplasm] => 6'-beta-hydroxy-lovastatin lactone form [extracellular]. Uptake of 6-beta-hydroxy-lovastatin by hepatocytes (reversible), no gene assigned.
- 6'-beta-hydroxy-lovastatin lactone form [extracellular] => 6'-beta-hydroxy-lovastatin lactone form [cytoplasm]. Uptake of 6-beta-hydroxy-lovastatin by hepatocytes, no gene assigned.
- 6'-exomethylene-lovastatin lactone form + H2O => 6'-exomethylene-lovastatin-acid form + H+ in the cytoplasm. Conversion of lactone form of 6-exomethylene-lovastatin to acid form, encoded by Pon3.
- 6'-exomethylene-lovastatin-acid form [cytoplasm] => 6'-exomethylene-lovastatin-acid form [endoplasmic_reticulum]. 6MELVACIDitr (reversible), no gene assigned.
- 6'-exomethylene-lovastatin-acid form [endoplasmic_reticulum] => 6'-exomethylene-lovastatin-acid form [cytoplasm]. 6MELVACIDitr, no gene assigned.
- 6'-exomethylene-lovastatin-acid form [cytoplasm] + ATP [cytoplasm] + H2O [cytoplasm] => 6'-exomethylene-lovastatin-acid form [extracellular] + ADP [cytoplasm] + H+ [cytoplasm] + Orthophosphate [cytoplasm]. Release of 6-exomethylene-lovastatin-acid form into bile, encoded by Abcb1b.
- 6'-exomethylene-lovastatin lactone form [endoplasmic_reticulum] => 6'-exomethylene-lovastatin lactone form [cytoplasm]. 6MELVSTitr, no gene assigned.
- 6'-exomethylene-lovastatin lactone form [cytoplasm] => 6'-exomethylene-lovastatin lactone form [endoplasmic_reticulum]. 6MELVSTitr (reversible), no gene assigned.
- 6'-exomethylene-lovastatin lactone form [cytoplasm] => 6'-exomethylene-lovastatin lactone form [extracellular]. Uptake of 6-exomethylene-lovastatin by hepatocytes (reversible), no gene assigned.
- 6'-exomethylene-lovastatin lactone form [extracellular] => 6'-exomethylene-lovastatin lactone form [cytoplasm]. Uptake of 6-exomethylene-lovastatin by hepatocytes, no gene assigned.
- 7-alpha-OH-gliclazide [cytoplasm] + ATP [cytoplasm] + H2O [cytoplasm] => 7-alpha-OH-gliclazide [extracellular] + ADP [cytoplasm] + H+ [cytoplasm] + Orthophosphate [cytoplasm]. Excretion of 7-alpha-OH-gliclazide into bile, no gene assigned.
- 7-alpha-OH-gliclazide [extracellular] => 7-alpha-OH-gliclazide [cytoplasm]. Excretion of 7-alpha-OH-gliclazide into hepatic vein (reversible), no gene assigned.
- 7-alpha-OH-gliclazide [cytoplasm] => 7-alpha-OH-gliclazide [endoplasmic_reticulum]. 7AHGLZitr (reversible), no gene assigned.
- 7-alpha-OH-gliclazide [endoplasmic_reticulum] => 7-alpha-OH-gliclazide [cytoplasm]. 7AHGLZitr, no gene assigned.
- 7-alpha-OH-gliclazide [cytoplasm] => 7-alpha-OH-gliclazide [extracellular]. Excretion of 7-alpha-OH-gliclazide into hepatic vein, no gene assigned.
- Gliclazide + H+ + NADPH + Oxygen => 7-alpha-OH-gliclazide + H2O + NADP+ in the endoplasmic_reticulum. Oxidation of gliclazide to 7-alpha-OH-gliclazide in hepatocytes, no gene assigned.
- 7-beta-OH-gliclazide [cytoplasm] + ATP [cytoplasm] + H2O [cytoplasm] => 7-beta-OH-gliclazide [extracellular] + ADP [cytoplasm] + H+ [cytoplasm] + Orthophosphate [cytoplasm]. Excretion of 7-beta-OH-gliclazide into bile, no gene assigned.
- 7-beta-OH-gliclazide [extracellular] => 7-beta-OH-gliclazide [cytoplasm]. Excretion of 7-beta-OH-gliclazide into hepatic vein (reversible), no gene assigned.
- 7-beta-OH-gliclazide [cytoplasm] => 7-beta-OH-gliclazide [endoplasmic_reticulum]. 7BHGLZitr (reversible), no gene assigned.
- 7-beta-OH-gliclazide + Uridine-5'-Diphosphate-Glucuronate => 7-beta-OH-gliclazide-glucuronide + H+ + Uridine Diphosphate in the endoplasmic_reticulum. Glucuronidation of 7-beta-OH-gliclazide-glucuronide in hepatocytes, no gene assigned.
- 7-beta-OH-gliclazide-glucuronide [endoplasmic_reticulum] => 7-beta-OH-gliclazide-glucuronide [cytoplasm]. 7BHGLZGLCitr, no gene assigned.
- 7-beta-OH-gliclazide-glucuronide [cytoplasm] + ATP [cytoplasm] + H2O [cytoplasm] => 7-beta-OH-gliclazide-glucuronide [extracellular] + ADP [cytoplasm] + H+ [cytoplasm] + Orthophosphate [cytoplasm]. Excretion of 7-beta-OH-gliclazide-glucuronide into bile, no gene assigned.
- 7-beta-OH-gliclazide-glucuronide [extracellular] => 7-beta-OH-gliclazide-glucuronide [cytoplasm]. Excretion of 7-beta-OH-gliclazide-glucuronide into hepatic vein (reversible), no gene assigned.
- 7-beta-OH-gliclazide-glucuronide [cytoplasm] => 7-beta-OH-gliclazide-glucuronide [endoplasmic_reticulum]. 7BHGLZGLCitr (reversible), no gene assigned.
- 7-beta-OH-gliclazide-glucuronide [cytoplasm] => 7-beta-OH-gliclazide-glucuronide [extracellular]. Excretion of 7-beta-OH-gliclazide-glucuronide into hepatic vein, no gene assigned.
- 7-beta-OH-gliclazide [endoplasmic_reticulum] => 7-beta-OH-gliclazide [cytoplasm]. 7BHGLZitr, no gene assigned.
- 7-beta-OH-gliclazide [cytoplasm] => 7-beta-OH-gliclazide [extracellular]. Excretion of 7-beta-OH-gliclazide into hepatic vein, no gene assigned.
- Gliclazide + H+ + NADPH + Oxygen => 7-beta-OH-gliclazide + H2O + NADP+ in the endoplasmic_reticulum. Oxidation of gliclazide to 7-beta-OH-gliclazide in hepatocytes, encoded by Cyp2c29.
- Gliclazide + H+ + NADPH + Oxygen => 7-beta-OH-gliclazide + H2O + NADP+ in the endoplasmic_reticulum. Oxidation of gliclazide to 7-beta-OH-gliclazide in hepatocytes, encoded by Cyp2c38.